Gut microbiome atlas model msp_1325: Sulfur metabolism
Organism: Megasphaera micronuciformis (metagenomic species pangenome msp_1325)
4 reactions.
The model file names no subsystems; reactions are grouped by the subsystem or pathway that their identifiers have in BiGG, VMH, KEGG or MetaCyc, so a group may be only a fragment of its pathway.

- H2O + 3-phosphoadenylylsulfate => Phosphate + H+ + APS in the cytosol. 3'-Phospho-5'-adenylyl sulfate 3'(2')-phosphohydrolase (EC 3.1.3.7), no gene assigned.
- H2O + O2 + S => H+ + Sulfite in the cytosol. Sulfur:oxygen oxidoreductase (EC 1.13.11.18), no gene assigned.
- H2O + O2 + Sulfite => H2O2 + Sulfate + H+ in the cytosol. Sulfite:oxygen oxidoreductase (EC 1.8.3.1), no gene assigned.
- 3 NADPH + 4 H+ + Sulfite => 3 H2O + 3 NADP + H2S in the cytosol. hydrogen-sulfide:NADP+ oxidoreductase (EC 1.8.1.2, 1.8.2.2), no gene assigned.